One subsystem of P1_C10 (Mvgnu/glyclact), a genome-scale metabolic model of an organism or community that the file does not name: 14 reactions and 1 gene.
The model file names no subsystems; reactions are grouped by the subsystem or pathway that their identifiers have in BiGG, VMH, KEGG or MetaCyc, so a group may be only a fragment of its pathway.

reaction | equation | compartment | EC | gene rule | PMID
2 Hydroxymuconate semialdehyde | 2-Hydroxymuconate semialdehyde + H2O + NAD+ -> 2-Hydroxymuconate + 3 H+ + NADH | cytosol | 1.2.1.85 | - | -
4 oxalocrotonate tautomerase | 2-Hydroxymuconate <-> 4-oxalocrotonate | cytosol | 5.3.2.6 | NLLLEJLF_00395 | -
4 oxalocrotonate decarboxylase | H+ + 4-oxalocrotonate -> CO2 + 2-Oxopent-4-enoate | cytosol | - | - | -
Toluene monooxygenase  pWW0 | H+ + NADH + O2 + P-methyltoluene -> 4-methylbenzyl alcohol + H2O + NAD+ | cytosol | 1.14.13.- | - | -
Benzyl alcohol dehydrogenase | 4-methylbenzyl alcohol + NAD+ -> P-methylbenzaldehyde + H+ + NADH | cytosol | 1.1.1.21, 1.1.1.90 | - | -
Benzaldehyde dehydrogenase | P-methylbenzaldehyde + H2O + NAD+ -> 2 H+ + NADH + P-toluate | cytosol | 1.2.1.28, 1.2.1.3, 1.2.1.7 | - | -
Benzoate 1 2 dioxygenase | H+ + NADH + O2 + P-toluate -> Cis-1,2-Dihydroxy-4-methylcyclohexa-3,5-diene-1-carboxylate + NAD+ | cytosol | 1.14.12.-, 1.14.12.10 | - | -
1 2 dihydrodihydroxybenzoate dehydrogenase | Cis-1,2-Dihydroxy-4-methylcyclohexa-3,5-diene-1-carboxylate + NAD+ -> 4-Methylcatechol + CO2 + NADH | cytosol | 1.3.1.67 | - | -
Catechol 2 3 dioxygenase | 4-Methylcatechol + O2 -> H+ + 2-Hydroxy-5-methyl-cis,cis-muconic semialdehyde | cytosol | 1.13.11.2 | - | -
2 Hydroxymuconate semialdehyde | H2O + 2-Hydroxy-5-methyl-cis,cis-muconic semialdehyde + NAD+ -> 2 H+ + 2-Hydroxy-5-methyl-cis,cis-muconate + NADH | cytosol | 1.2.1.32, 1.2.1.85 | - | -
4 oxalocrotonate tautomerase  pXylene | 2-Hydroxy-5-methyl-cis,cis-muconate <-> 2-oxo-5-methyl-cis-muconate | cytosol | 5.3.2.6 | NLLLEJLF_00395 | -
4 oxalocrotonate decarboxylase p xylene | 2-oxo-5-methyl-cis-muconate + H+ -> 2-Hydroxy-cis-hex-2,4-dienoate + CO2 | cytosol | 4.1.1.77 | - | -
2 oxopent 4 enoate hydratase p xylene | 2-Hydroxy-cis-hex-2,4-dienoate + H2O -> 4-Hydroxy-2-oxohexanoic acid | cytosol | 4.2.1.132, 4.2.1.80 | - | -
4-hydroxy-2-oxopentanoate aldolase(p-xylene) | 4-Hydroxy-2-oxohexanoic acid -> Propanal + Pyruvate | cytosol | 4.1.2.n4, 4.1.3.39, 4.1.3.43 | - | -

Subsystem: Aromatic Compounds Degradation, Toluene Pathway